Rectum.out.p_ctg.gfa.seq.fa.len.circular.fa.137 (ParkinsonLab/ChickenGIT_modeling): methylglyoxal degradation III
Organism: an organism or community that the file does not name
26 reactions and 3 genes.

1. Glycerol:NAD+ oxidoreductase, EC 1.1.1.1
   NAD + Glycerol <-> H+ + NADH + D-Glyceraldehyde  (cytosol)
   Genes: Rectum_out_p_ctg_gfa_seq_fa_len_circular_1360688_1359846 or Rectum_out_p_ctg_gfa_seq_fa_len_circular_577163_579745
   KEGG R01036; MetaNetX MNXR95709

2. Glycerol:NADP+ oxidoreductase, EC 1.1.1.21, 1.1.1.139
   NADP + Glycerol <-> H+ + NADPH + D-Glyceraldehyde  (cytosol)
   Genes: Rectum_out_p_ctg_gfa_seq_fa_len_circular_1360688_1359846 or Rectum_out_p_ctg_gfa_seq_fa_len_circular_1362469_1361390
   KEGG R01041; MetaNetX MNXR95711

3. Xylitol:NADP+ oxidoreductase, EC 1.1.1.21, 1.1.1.139
   NADP + Xylitol <-> H+ + NADPH + Xylose  (cytosol)
   Genes: Rectum_out_p_ctg_gfa_seq_fa_len_circular_1360688_1359846
   KEGG R01431; MetaNetX MNXR105261

4. L-Arabitol:NAD+ 1-oxidoreductase, EC 1.1.1.21, 1.1.1.139
   NAD + L-Lyxitol <-> H+ + NADH + L-Arabinose  (cytosol)
   Genes: Rectum_out_p_ctg_gfa_seq_fa_len_circular_1360688_1359846
   KEGG R01758; MetaNetX MNXR107157

5. L-Arabitol:NADP+ 1-oxidoreductase, EC 1.1.1.21, 1.1.1.139
   NADP + L-Lyxitol <-> H+ + NADPH + L-Arabinose  (cytosol)
   Genes: Rectum_out_p_ctg_gfa_seq_fa_len_circular_1360688_1359846
   KEGG R01759; MetaNetX MNXR107158

6. D-Glucitol:NADP+ 1-oxidoreductase, EC 1.1.1.21, 1.1.1.139
   NADP + Sorbitol <-> D-Glucose + H+ + NADPH  (cytosol)
   Genes: Rectum_out_p_ctg_gfa_seq_fa_len_circular_1360688_1359846

7. Propane-1,2-diol:NAD+ 1-oxidoreductase, EC 1.1.1.21, 1.1.1.139
   NADP + 1,2-Propanediol <-> H+ + NADPH + Lactaldehyde  (cytosol)
   Genes: Rectum_out_p_ctg_gfa_seq_fa_len_circular_1360688_1359846
   KEGG R02259, R02577; MetaNetX MNXR107414

8. Lactaldehyde:NAD+ 1-oxidoreductase, EC 1.1.1.21, 1.1.1.139
   NAD + Lactaldehyde <-> H+ + NADH + 2-Oxopropanal  (cytosol)
   Genes: Rectum_out_p_ctg_gfa_seq_fa_len_circular_1360688_1359846
   KEGG R02531, R10715; MetaNetX MNXR95715

9. (R)-Lactaldehyde:NAD+ oxidoreductase, EC 1.1.1.21, 1.1.1.139
   NAD + D-Lactaldehyde <-> H+ + NADH + 2-Oxopropanal  (cytosol)
   Genes: Rectum_out_p_ctg_gfa_seq_fa_len_circular_1360688_1359846
   KEGG R02527; MetaNetX MNXR101008

10. Lactaldehyde:NAD+ 1-oxidoreductase, EC 1.1.1.21, 1.1.1.139
   NAD + L-Lactaldehyde <-> H+ + NADH + 2-Oxopropanal  (cytosol)
   Genes: Rectum_out_p_ctg_gfa_seq_fa_len_circular_1360688_1359846

11. Alditol:NAD+ 1-oxidoreductase, EC 1.1.1.21, 1.1.1.139
   NAD + Alditol <-> H+ + NADH + Aldose  (cytosol)
   Genes: Rectum_out_p_ctg_gfa_seq_fa_len_circular_1360688_1359846
   KEGG R02819; MetaNetX MNXR107749

12. Alditol:NADP+ 1-oxidoreductase, EC 1.1.1.21, 1.1.1.139
   NADP + Alditol <-> H+ + NADPH + Aldose  (cytosol)
   Genes: Rectum_out_p_ctg_gfa_seq_fa_len_circular_1360688_1359846
   KEGG R02820; MetaNetX MNXR107750

13. galactitol:NAD+ 1-oxidoreductase, EC 1.1.1.21, 1.1.1.139
   H+ + NADH + Galactose <-> NAD + Dulcose  (cytosol)
   Genes: Rectum_out_p_ctg_gfa_seq_fa_len_circular_1360688_1359846
   KEGG R01093; MetaNetX MNXR106821

14. galactitol:NADP+ 1-oxidoreductase, EC 1.1.1.21, 1.1.1.139
   H+ + NADPH + Galactose <-> NADP + Dulcose  (cytosol)
   Genes: Rectum_out_p_ctg_gfa_seq_fa_len_circular_1360688_1359846
   KEGG R01095; MetaNetX MNXR100003

15. galactitol:NAD+ 1-oxidoreductase, EC 1.1.1.21, 1.1.1.139
   H+ + NADH + beta D-Galactose <-> NAD + Dulcose  (cytosol)
   Genes: Rectum_out_p_ctg_gfa_seq_fa_len_circular_1360688_1359846

16. galactitol:NAD+ 1-oxidoreductase, EC 1.1.1.21, 1.1.1.139
   H+ + NADH + alpha-D-Galactose <-> NAD + Dulcose  (cytosol)
   Genes: Rectum_out_p_ctg_gfa_seq_fa_len_circular_1360688_1359846

17. galactitol:NADP+ 1-oxidoreductase, EC 1.1.1.21, 1.1.1.139
   H+ + NADPH + beta D-Galactose <-> NADP + Dulcose  (cytosol)
   Genes: Rectum_out_p_ctg_gfa_seq_fa_len_circular_1360688_1359846

18. galactitol:NADP+ 1-oxidoreductase, EC 1.1.1.21, 1.1.1.139
   H+ + NADPH + alpha-D-Galactose <-> NADP + Dulcose  (cytosol)
   Genes: Rectum_out_p_ctg_gfa_seq_fa_len_circular_1360688_1359846

19. xylitol:NADP+ oxidoreductase, EC 1.1.1.21, 1.1.1.139
   NADP + Xylitol <-> H+ + NADPH + alpha-D-Xylose  (cytosol)
   Genes: Rectum_out_p_ctg_gfa_seq_fa_len_circular_1360688_1359846

20. xylitol:NADP+ oxidoreductase, EC 1.1.1.21, 1.1.1.139
   NADP + Xylitol <-> H+ + NADPH + beta-D-Xylose  (cytosol)
   Genes: Rectum_out_p_ctg_gfa_seq_fa_len_circular_1360688_1359846

21. L-Arabitol:NAD+ 1-oxidoreductase, EC 1.1.1.21, 1.1.1.139
   NAD + L-Lyxitol <-> H+ + NADH + beta-L-Arabinose  (cytosol)
   Genes: Rectum_out_p_ctg_gfa_seq_fa_len_circular_1360688_1359846

22. L-Arabitol:NADP+ 1-oxidoreductase, EC 1.1.1.21, 1.1.1.139
   NADP + L-Lyxitol <-> H+ + NADPH + beta-L-Arabinose  (cytosol)
   Genes: Rectum_out_p_ctg_gfa_seq_fa_len_circular_1360688_1359846

23. L-Arabitol:NAD+ 1-oxidoreductase, EC 1.1.1.21, 1.1.1.139
   NAD + L-Lyxitol <-> H+ + NADH + alpha-L-Arabinose  (cytosol)
   Genes: Rectum_out_p_ctg_gfa_seq_fa_len_circular_1360688_1359846

24. L-Arabitol:NADP+ 1-oxidoreductase, EC 1.1.1.21, 1.1.1.139
   NADP + L-Lyxitol <-> H+ + NADPH + alpha-L-Arabinose  (cytosol)
   Genes: Rectum_out_p_ctg_gfa_seq_fa_len_circular_1360688_1359846

25. Propane-1,2-diol:NAD+ 1-oxidoreductase, EC 1.1.1.21, 1.1.1.139
   NADP + (2S)-propane-1,2-diol <-> H+ + NADPH + L-Lactaldehyde  (cytosol)
   Genes: Rectum_out_p_ctg_gfa_seq_fa_len_circular_1360688_1359846

26. Propane-1,2-diol:NAD+ 1-oxidoreductase, EC 1.1.1.21, 1.1.1.139
   NADP + (R)-1,2-Propanediol <-> H+ + NADPH + D-Lactaldehyde  (cytosol)
   Genes: Rectum_out_p_ctg_gfa_seq_fa_len_circular_1360688_1359846

Genes: Rectum_out_p_ctg_gfa_seq_fa_len_circular_1360688_1359846, Rectum_out_p_ctg_gfa_seq_fa_len_circular_577163_579745, Rectum_out_p_ctg_gfa_seq_fa_len_circular_1362469_1361390